Model Exported from COBRA Toolbox (hongzhonglu/yeast_GEM_multi_omics_analysis): Transport [c, p]
Organism: Saccharomyces cerevisiae S288C
26 reactions.

reaction | equation | compartment | EC | gene rule | PMID
r_1610: 4-hydroxy-2-oxoglutarate transport | 4-hydroxy-2-oxoglutarate (s_0282) <=> 4-hydroxy-2-oxoglutarate (s_0284) | cytoplasm | - | - | -
r_1638: acetylcarnitine transport | O-acetylcarnitine (s_1237) => O-acetylcarnitine (s_1235) | cytoplasm | - | - | -
r_1647: AKG transporter, peroxisome | 2-oxoglutarate (s_0180) <=> 2-oxoglutarate (s_0184) | cytoplasm | - | - | -
r_1659: aspartate-glutamate transporter | L-aspartate (s_0973) + L-glutamate (s_0995) <=> L-aspartate (s_0976) + L-glutamate (s_0991) | cytoplasm | - | - | -
r_1673: carnitine transport | (R)-carnitine (s_0021) => (R)-carnitine (s_0024) | cytoplasm | - | - | -
r_1674: carnitine-acetylcarnitine carrier | (R)-carnitine (s_0021) + O-acetylcarnitine (s_1237) => (R)-carnitine (s_0024) + O-acetylcarnitine (s_1235) | cytoplasm | - | - | -
r_1695: CO2 transport | CO2 (s_0456) <=> CO2 (s_0462) | cytoplasm | - | - | -
r_1700: coenzyme A transport | CoA (s_0534) <=> CoA (s_0529) | cytoplasm | - | - | -
r_1747: diphosphate transport | diphosphate (s_0633) <=> diphosphate (s_0638) | cytoplasm | - | - | -
r_1776: fatty acid transport | octanoate (s_1248) <=> octanoate (s_1253) | cytoplasm | - | - | -
r_1817: glyoxylate transport | glyoxylate (s_0779) <=> glyoxylate (s_0781) | cytoplasm | - | - | -
r_1830: H+ diffusion | H+ (s_0794) <=> H+ (s_0801) | cytoplasm | - | - | -
r_1885: L-erythro-4-hydroxyglutamate transport | erythro-4-hydroxy-L-glutamic acid (s_0677) <=> erythro-4-hydroxy-L-glutamic acid (s_0679) | cytoplasm | - | - | -
r_1971: NMN transport | NMN (s_1224) <=> NMN (s_1228) | cytoplasm | - | - | -
r_1980: O2 transport | oxygen (s_1275) <=> oxygen (s_1279) | cytoplasm | - | - | -
r_1991: oxidized thioredoxin transport | TRX1 disulphide (s_1620) <=> TRX1 disulphide (s_1623) | cytoplasm | - | - | -
r_2037: reduced thioredoxin transport | TRX1 (s_1616) <=> TRX1 (s_1619) | cytoplasm | - | - | -
r_2087: tyrosine transport | L-tyrosine (s_1051) <=> L-tyrosine (s_1054) | cytoplasm | - | - | -
r_2098: water diffusion | H2O (s_0803) <=> H2O (s_0809) | cytoplasm | - | - | -
r_2229: butyrate (n-C4:0) transport, cytoplasm-peroxisome | butyrate (s_2828) <=> butyrate (s_2882) | cytoplasm | - | - | -
r_2230: hexanoate (n-C6:0) transport, cytoplasm-peroxisome | hexanoate (s_2829) <=> hexanoate (s_2883) | cytoplasm | - | - | -
r_4601: 3-(4-hydroxyphenyl)pyruvate transport | 3-(4-hydroxyphenyl)pyruvate (s_0204) + H+ (s_0794) <=> 3-(4-hydroxyphenyl)pyruvate (s_0206) + H+ (s_0801) | cytoplasm | - | - | -
r_4686: propionate transport, cytosol | propionate (s_4251) <=> propionate (s_4250) | cytoplasm | - | - | -
r_1688: citrate/isocitrate antiport | citrate (s_0522) + isocitrate (s_0942) <=> citrate (s_0525) + isocitrate (s_0940) | cytoplasm | - | - | -
r_1689: citrate/malate antiport | (S)-malate (s_0066) + citrate (s_0525) <=> (S)-malate (s_0069) + citrate (s_0522) | cytoplasm | - | - | -
r_1930: malate/oxaloacetate shuttle | (S)-malate (s_0069) + oxaloacetate (s_1271) <=> (S)-malate (s_0066) + oxaloacetate (s_1274) | cytoplasm | - | - | -